Glycine, serine, alanine, and threonine metabolism in Pseudomonas aeruginosa 2192
Subsystem of AGORA2 Pseudomonas aeruginosa 2192, a genome-scale metabolic model of Pseudomonas aeruginosa 2192, version 2.01. It holds 26 reactions and 76 genes.
Reactions are grouped by the subsystem they have in other AGORA2 strains.

reaction | equation | compartment | EC | gene rule | PMID
ASPKi: aspartate kinase, irreversible | L-aspartate + ATP → 4-Phospho-L-aspartate + ADP | cytoplasm | - | WP_003085971.1 or PA2G_RS31225 or PA2G_RS23660 or WP_003096572.1 | -
ASAD: aspartate-semialdehyde dehydrogenase | L-Aspartate 4-semialdehyde + Nicotinamide adenine dinucleotide phosphate + hydrogenphosphate ⇌ 4-Phospho-L-aspartate + proton + Nicotinamide adenine dinucleotide phosphate - reduced | cytoplasm | 1.2.1.11 | PA2G_RS13970 or PA2G_RS13010 or WP_003111187.1 or WP_003111187.1 or PA2G_RS13970 or PA2G_RS13010 | -
CHOLSH: Choline sulfate sulfohydrolase | Choline sulfate + Water → Choline + proton + sulfate | cytoplasm | 3.1.6.6 | WP_003161593.1 or PA2G_RS20225 | -
CHOLD: choline dehydrogenase | Choline + Nicotinamide adenine dinucleotide → betaine aldehyde + proton + Nicotinamide adenine dinucleotide - reduced | cytoplasm | 1.1.1.-, 1.1.1.1 | WP_004351412.1 or WP_003113628.1 or PA2G_RS00660 or WP_003119102.1 or PA2G_RS06180 or PA2G_RS24370 or WP_004350418.1 or PA2G_RS05550 or PA2G_RS07070 or WP_004349780.1 or WP_003101834.1 or PA2G_RS06750 or PA2G_RS19330 | -
BETALDHx: betaine-aldehyde dehydrogenase | betaine aldehyde + Water + Nicotinamide adenine dinucleotide → glycine betaine + 2 proton + Nicotinamide adenine dinucleotide - reduced | cytoplasm | 1.2.1.8 | PA2G_RS19060 | -
BETALDHy: betaine-aldehyde dehydrogenase | betaine aldehyde + Water + Nicotinamide adenine dinucleotide phosphate → glycine betaine + 2 proton + Nicotinamide adenine dinucleotide phosphate - reduced | cytoplasm | 1.2.1.8 | PA2G_RS19060 | -
CREADNH: Creatine amidinohydrolase | creatine + Water ⇌ Sarcosine + Urea | cytoplasm | - | PA2G_RS01990 | -
SARCOX: sarcosine oxidase | Water + O2 + Sarcosine → formaldehyde + Glycine + Hydrogen peroxide | cytoplasm | 1.5.3.1 | PA2G_RS19285 and PA2G_RS19275 | -
GCCa: glycine-cleavage complex | Glycine + proton + Lipoylprotein → S-Aminomethyldihydrolipoylprotein + Carbon dioxide | cytoplasm | 1.4.4.2 | PA2G_RS07965 or PA2G_RS24225 or WP_004352481.1 | -
GCCb: glycine cleavage complex | S-Aminomethyldihydrolipoylprotein + 5,6,7,8-Tetrahydrofolate → Dihydrolipolprotein + 5,10-Methylenetetrahydrofolate + Ammonium | cytoplasm | 2.1.2.10 | ((PA2G_RS07950 or PA2G_RS24215) and (PA2G_RS24220 or PA2G_RS07970)) or WP_003102402.1 or PA2G_RS31455 | -
GCCc: glycine-cleavage complex | Dihydrolipolprotein + Nicotinamide adenine dinucleotide → proton + Lipoylprotein + Nicotinamide adenine dinucleotide - reduced | cytoplasm | 1.8.1.4 | PA2G_RS11230 or PA2G_RS26210 or ((PA2G_RS24225 or PA2G_RS07965) and (PA2G_RS07970 or PA2G_RS24220)) or (unknown gene and (PA2G_RS24220 or PA2G_RS07970) and unknown gene) | -
GHMT2r: Glycine Hydroxymethyltransferase, Reversible | L-serine + 5,6,7,8-Tetrahydrofolate ⇌ Glycine + Water + 5,10-Methylenetetrahydrofolate | cytoplasm | 2.1.2.1 | WP_003094846.1 or PA2G_RS27470 or PA2G_RS19270 or WP_004351813.1 or PA2G_RS07960 or WP_004349945.1 or PA2G_RS15430 | -
THRAr: Threonine Aldolase | L-threonine ⇌ Acetaldehyde + Glycine | cytoplasm | 4.1.2.5 | PA2G_RS31210 or PA2G_RS19260 | -
D_PROHOX: pro-D[c]:oxygen oxidoreductase (deaminating) | O2 + D-proline → 1-pyrroline-2-carboxylate + Hydrogen peroxide + proton | cytoplasm | 1.4.3.3 | WP_004348767.1 or PA2G_RS01310 | -
GLYD: glycerate dehydrogenase | proton + 3-hydroxypyruvate + Nicotinamide adenine dinucleotide - reduced ⇌ D-glycerate + Nicotinamide adenine dinucleotide | cytoplasm | 1.1.1.29 | PA2G_RS17185 or PA2G_RS17185 or PA2G_RS27340 or WP_004352719.1 or PA2G_RS17185 | -
GLYDy: Glycerate dehydrogenase (NADP) | proton + 3-hydroxypyruvate + Nicotinamide adenine dinucleotide phosphate - reduced ⇌ D-glycerate + Nicotinamide adenine dinucleotide phosphate | cytoplasm | 1.1.1.79, 1.1.1.81 | PA2G_RS17185 or PA2G_RS17185 | -
HSDx: homoserine dehydrogenase (NADH) | L-homoserine + Nicotinamide adenine dinucleotide ⇌ L-Aspartate 4-semialdehyde + proton + Nicotinamide adenine dinucleotide - reduced | cytoplasm | 1.1.1.3 | PA2G_RS16360 or WP_003100657.1 or PA2G_RS16360 or WP_003100657.1 | -
HSDy: homoserine dehydrogenase (NADPH) | L-homoserine + Nicotinamide adenine dinucleotide phosphate ⇌ L-Aspartate 4-semialdehyde + proton + Nicotinamide adenine dinucleotide phosphate - reduced | cytoplasm | 1.1.1.3 | PA2G_RS16360 or WP_003100657.1 or PA2G_RS16360 or WP_003100657.1 | -
HSK: homoserine kinase | ATP + L-homoserine → ADP + proton + O-phosphonato-L-homoserine(2-) | cytoplasm | 2.7.1.39 | PA2G_RS19690 or WP_003102827.1 or PA2G_RS03715 | -
THRS: Threonine Synthase | Water + O-phosphonato-L-homoserine(2-) → hydrogenphosphate + L-threonine | cytoplasm | 4.2.3.1 | WP_003092622.1 or PA2G_RS16355 | -
THRD_L: L-Threonine Deaminase | L-threonine → 2-Oxobutanoate + Ammonium | cytoplasm | 4.3.1.19 | PA2G_RS01605 or PA2G_RS21750 | -
PGCDr: 3-Phospho-D-glycerateNAD+ 2-oxidoreductase | 3-Phospho-D-glycerate + Nicotinamide adenine dinucleotide ⇌ 3-phosphonatooxypyruvate(3-) + proton + Nicotinamide adenine dinucleotide - reduced | cytoplasm | 1.1.1.95 | WP_003112947.1 or PA2G_RS01455 or PA2G_RS21670 | -
PSERT: Phosphoserine Transaminase | 3-phosphonatooxypyruvate(3-) + L-glutamate → 2-Oxoglutarate + O-Phospho-L-serine | cytoplasm | 2.6.1.52 | PA2G_RS13225 | -
PSP_L: Phosphoserine Phosphatase (L-Serine) | Water + O-Phospho-L-serine → hydrogenphosphate + L-serine | cytoplasm | 3.1.3.3 | PA2G_RS13670 or PA2G_RS23815 or PA2G_RS21775 or PA2G_RS25545 or PA2G_RS00645 or PA2G_RS19950 or WP_003095681.1 or WP_003120316.1 or PA2G_RS03715 | -
CYSTS2: L-Serine hydro-lyase (adding homocysteine) | Hydrogen sulfide + L-serine → L-cysteine + Water | cytoplasm | - | WP_003100955.1 or PA2G_RS22105 | -
SERD_D: d_Serine deaminase | D-serine → Ammonium + Pyruvate | cytoplasm | 4.3.1.18 | PA2G_RS14220 or WP_004351142.1 | -